One subsystem of 180_genome (pavan-kumar-s/community_modelling), a genome-scale metabolic model of an organism or community that the file does not name: 7 reactions and 5 genes.

1. L-Cysteine hydrogen-sulfide-lyase (deaminating; pyruvate-forming), EC 4.4.1.13, 4.4.1.6, 4.4.1.8
   H2O + L-Cysteine -> H+ + Pyruvate + NH3 + H2S  (cytosol)
   Genes: NODE_1_2252396_2253610 or NODE_1_9166_10353 or NODE_1_1907103_1905946 or NODE_1_1075477_1076745 or NODE_1_5647_4466
   KEGG R00782; MetaNetX MNXR96994

2. L-Cystine L-Cysteine-lyase (deaminating), EC 4.4.1.13, 4.4.1.6, 4.4.1.8
   H2O + L-Cystine <-> Pyruvate + NH3 + Thiocysteine  (cytosol)
   Genes: NODE_1_2252396_2253610 or NODE_1_9166_10353 or NODE_1_1907103_1905946 or NODE_1_1075477_1076745 or NODE_1_5647_4466
   KEGG R02408; MetaNetX MNXR96943

3. Cystathionine L-homocysteine-lyase (deaminating), EC 4.4.1.13, 4.4.1.6, 4.4.1.8
   H2O + Cystathionine -> Pyruvate + NH3 + Homocysteine  (cytosol)
   Genes: NODE_1_2252396_2253610 or NODE_1_9166_10353 or NODE_1_1907103_1905946 or NODE_1_1075477_1076745 or NODE_1_5647_4466

4. Selenocystathionine L-homocysteine-lyase (deaminating), EC 4.4.1.13, 4.4.1.6, 4.4.1.8
   H2O + Selenocystathionine -> Pyruvate + NH3 + Selenohomocysteine  (cytosol)
   Genes: NODE_1_2252396_2253610 or NODE_1_9166_10353 or NODE_1_1907103_1905946 or NODE_1_1075477_1076745 or NODE_1_5647_4466
   KEGG R04941; MetaNetX MNXR104316

5. S-Alkyl-L-cysteine alkylthiol-lyase (deaminating), EC 4.4.1.13, 4.4.1.6, 4.4.1.8
   H2O + H+ + S-Alkyl-L-cysteine -> Pyruvate + NH3 + Alkyl thiol  (cytosol)
   Genes: NODE_1_2252396_2253610 or NODE_1_9166_10353 or NODE_1_1907103_1905946 or NODE_1_1075477_1076745 or NODE_1_5647_4466
   KEGG R02953; MetaNetX MNXR107849

6. RS-CH2-CH(NH3+)COO- thiol-lyase (deaminating), EC 4.4.1.13, 4.4.1.6, 4.4.1.8
   H2O + H+ + S-Aryl-L-cysteine -> Pyruvate + NH3 + RSH  (cytosol)
   Genes: NODE_1_2252396_2253610 or NODE_1_9166_10353 or NODE_1_1907103_1905946 or NODE_1_1075477_1076745 or NODE_1_5647_4466
   KEGG R03528; MetaNetX MNXR108231

7. L-cystathionine L-homocysteine-lyase (deaminating; pyruvate-forming), EC 4.4.1.13, 4.4.1.6, 4.4.1.8
   H2O + (2R)-2-azaniumyl-4-{[(2R)-2-azaniumyl-2-carboxylatoethyl]sulfanyl}butanoate -> Pyruvate + NH3 + Homocysteine  (cytosol)
   Genes: NODE_1_2252396_2253610 or NODE_1_9166_10353 or NODE_1_1907103_1905946 or NODE_1_1075477_1076745 or NODE_1_5647_4466

Subsystem: glucosinolate biosynthesis from pentahomomethionine